Biosynthesis of amino acids - Candidatus Contubernalis alkaliaceticus
KEGG pathway calk01230
Organism: Candidatus Contubernalis alkaliaceticus (Prokaryotes > Bacteria > other Bacillota > Contubernalis)
Derived from the reference map by orthology, which does not show that the pathway is active here.
Class: Pathway map

[Valine/isoleucine biosynthesis, pyruvate => valine / 2-oxobutanoate => isoleucine (module M00019, complete in this genome)]
1) Pyruvate => (S)-2-Acetolactate. (S)-2-Acetolactate + CO2 <=> 2 Pyruvate (R00226, EC 2.2.1.6). Catalysed by acetolactate synthase I/II/III large subunit: ilvB (HUE98_00055); acetolactate synthase I/III small subunit: ilvN (HUE98_00060).
2) (S)-2-Acetolactate <=> 3-Hydroxy-3-methyl-2-oxobutanoic acid (R05071, EC 1.1.1.86). Catalysed by ketol-acid reductoisomerase: ilvC (HUE98_00065).
3) 3-Hydroxy-3-methyl-2-oxobutanoic acid => (R)-2,3-Dihydroxy-3-methylbutanoate. (R)-2,3-Dihydroxy-3-methylbutanoate + NADP+ <=> 3-Hydroxy-3-methyl-2-oxobutanoic acid + NADPH + H+ (R04440, EC 1.1.1.86). Catalysed by ketol-acid reductoisomerase: ilvC.
* Alternative to steps 2-3: (S)-2-Acetolactate => (R)-2,3-Dihydroxy-3-methylbutanoate. (R)-2,3-Dihydroxy-3-methylbutanoate + NADP+ <=> (S)-2-Acetolactate + NADPH + H+ (R04439, EC 1.1.1.86). Catalysed by ketol-acid reductoisomerase: ilvC.
4) (R)-2,3-Dihydroxy-3-methylbutanoate => 3-Methyl-2-oxobutanoic acid. (R)-2,3-Dihydroxy-3-methylbutanoate <=> 3-Methyl-2-oxobutanoic acid + H2O (R04441, EC 4.2.1.9). Catalysed by dihydroxy-acid dehydratase: ilvD (HUE98_00050).
5) 3-Methyl-2-oxobutanoic acid <=> L-Valine. L-Valine + 2-Oxoglutarate <=> 3-Methyl-2-oxobutanoic acid + L-Glutamate (R01214, EC 2.6.1.42). Catalysed by branched-chain amino acid aminotransferase: ilvE (HUE98_00045).
6) New starting compound: 2-Oxobutanoate => (S)-2-Aceto-2-hydroxybutanoate. Pyruvate + 2-Oxobutanoate <=> (S)-2-Aceto-2-hydroxybutanoate + CO2 (R08648, EC 2.2.1.6). Catalysed by acetolactate synthase I/II/III large subunit: ilvB; acetolactate synthase I/III small subunit: ilvN.
7) (S)-2-Aceto-2-hydroxybutanoate <=> (R)-3-Hydroxy-3-methyl-2-oxopentanoate (R05069, EC 1.1.1.86). Catalysed by ketol-acid reductoisomerase: ilvC.
8) (R)-3-Hydroxy-3-methyl-2-oxopentanoate => (R)-2,3-Dihydroxy-3-methylpentanoate. (R)-2,3-Dihydroxy-3-methylpentanoate + NADP+ <=> (R)-3-Hydroxy-3-methyl-2-oxopentanoate + NADPH + H+ (R05068, EC 1.1.1.86). Catalysed by ketol-acid reductoisomerase: ilvC.
9) (R)-2,3-Dihydroxy-3-methylpentanoate => (S)-3-Methyl-2-oxopentanoic acid. (R)-2,3-Dihydroxy-3-methylpentanoate <=> (S)-3-Methyl-2-oxopentanoic acid + H2O (R05070, EC 4.2.1.9). Catalysed by dihydroxy-acid dehydratase: ilvD.
10) (S)-3-Methyl-2-oxopentanoic acid <=> L-Isoleucine. L-Isoleucine + 2-Oxoglutarate <=> (S)-3-Methyl-2-oxopentanoic acid + L-Glutamate (R02199, EC 2.6.1.42). Catalysed by branched-chain amino acid aminotransferase: ilvE.

[Lysine biosynthesis, DAP aminotransferase pathway, aspartate => lysine (module M00527, complete in this genome)]
1) L-Aspartate => 4-Phospho-L-aspartate. ATP + L-Aspartate <=> ADP + 4-Phospho-L-aspartate (R00480, EC 2.7.2.4). Catalysed by aspartate kinase: HUE98_04600, dapG (HUE98_13010).
2) 4-Phospho-L-aspartate => L-Aspartate 4-semialdehyde. L-Aspartate 4-semialdehyde + Orthophosphate + NADP+ <=> 4-Phospho-L-aspartate + NADPH + H+ (R02291, EC 1.2.1.11). Catalysed by aspartate-semialdehyde dehydrogenase: HUE98_13015.
3) L-Aspartate 4-semialdehyde => (2S,4S)-4-Hydroxy-2,3,4,5-tetrahydrodipicolinate. L-Aspartate 4-semialdehyde + Pyruvate <=> (2S,4S)-4-Hydroxy-2,3,4,5-tetrahydrodipicolinate + H2O (R10147, EC 4.3.3.7). Catalysed by 4-hydroxy-tetrahydrodipicolinate synthase: dapA (HUE98_06925).
4) (2S,4S)-4-Hydroxy-2,3,4,5-tetrahydrodipicolinate => 2,3,4,5-Tetrahydrodipicolinate. 2,3,4,5-Tetrahydrodipicolinate + NAD+ + H2O <=> (2S,4S)-4-Hydroxy-2,3,4,5-tetrahydrodipicolinate + NADH + H+ (R04198, EC 1.17.1.8). Catalysed by 4-hydroxy-tetrahydrodipicolinate reductase: HUE98_15915. Alternatively: 2,3,4,5-Tetrahydrodipicolinate + NADP+ + H2O <=> (2S,4S)-4-Hydroxy-2,3,4,5-tetrahydrodipicolinate + NADPH + H+ (R04199, EC 1.17.1.8). Catalysed by 4-hydroxy-tetrahydrodipicolinate reductase: HUE98_15915.
5) 2,3,4,5-Tetrahydrodipicolinate => LL-2,6-Diaminoheptanedioate. LL-2,6-Diaminoheptanedioate + 2-Oxoglutarate <=> 2,3,4,5-Tetrahydrodipicolinate + L-Glutamate + H2O (R07613, EC 2.6.1.83). Catalysed by LL-diaminopimelate aminotransferase: HUE98_13020.
6) LL-2,6-Diaminoheptanedioate <=> meso-2,6-Diaminoheptanedioate (R02735, EC 5.1.1.7). Catalysed by diaminopimelate epimerase: HUE98_13025.
7) meso-2,6-Diaminoheptanedioate => L-Lysine. meso-2,6-Diaminoheptanedioate <=> L-Lysine + CO2 (R00451, EC 4.1.1.20). Catalysed by diaminopimelate decarboxylase: lysA (HUE98_13030).

[Histidine biosynthesis, PRPP => histidine (module M00026, complete in this genome)]
1) 5-Phospho-alpha-D-ribose 1-diphosphate => 1-(5-Phospho-D-ribosyl)-ATP. 1-(5-Phospho-D-ribosyl)-ATP + Diphosphate <=> ATP + 5-Phospho-alpha-D-ribose 1-diphosphate (R01071, EC 2.4.2.17). Catalysed by ATP phosphoribosyltransferase: HUE98_13215.
2) 1-(5-Phospho-D-ribosyl)-ATP => Phosphoribosyl-AMP. 1-(5-Phospho-D-ribosyl)-ATP + H2O <=> Phosphoribosyl-AMP + Diphosphate (R04035, EC 3.6.1.31). Catalysed by phosphoribosyl-AMP cyclohydrolase / phosphoribosyl-ATP pyrophosphohydrolase: hisI (HUE98_12815).
3) Phosphoribosyl-AMP => 5-(5-Phospho-D-ribosylaminoformimino)-1-(5-phosphoribosyl)-imidazole-4-carboxamide. Phosphoribosyl-AMP + H2O <=> 5-(5-Phospho-D-ribosylaminoformimino)-1-(5-phosphoribosyl)-imidazole-4-carboxamide (R04037, EC 3.5.4.19). Catalysed by phosphoribosyl-AMP cyclohydrolase / phosphoribosyl-ATP pyrophosphohydrolase: hisI.
4) 5-(5-Phospho-D-ribosylaminoformimino)-1-(5-phosphoribosyl)-imidazole-4-carboxamide <=> N-(5'-Phospho-D-1'-ribulosylformimino)-5-amino-1-(5''-phospho-D-ribosyl)-4-imidazolecarboxamide (R04640, EC 5.3.1.16). Catalysed by phosphoribosylformimino-5-aminoimidazole carboxamide ribotide isomerase: hisA (HUE98_12825).
5) N-(5'-Phospho-D-1'-ribulosylformimino)-5-amino-1-(5''-phospho-D-ribosyl)-4-imidazolecarboxamide => D-erythro-1-(Imidazol-4-yl)glycerol 3-phosphate. N-(5'-Phospho-D-1'-ribulosylformimino)-5-amino-1-(5''-phospho-D-ribosyl)-4-imidazolecarboxamide + L-Glutamine <=> D-erythro-1-(Imidazol-4-yl)glycerol 3-phosphate + 1-(5'-Phosphoribosyl)-5-amino-4-imidazolecarboxamide + L-Glutamate (R04558, EC 4.3.2.10). Catalysed by imidazole glycerol-phosphate synthase subunit HisF: hisF (HUE98_12820); imidazole glycerol-phosphate synthase subunit HisH: hisH (HUE98_12830).
6) D-erythro-1-(Imidazol-4-yl)glycerol 3-phosphate => 3-(Imidazol-4-yl)-2-oxopropyl phosphate. D-erythro-1-(Imidazol-4-yl)glycerol 3-phosphate <=> 3-(Imidazol-4-yl)-2-oxopropyl phosphate + H2O (R03457, EC 4.2.1.19). Catalysed by imidazoleglycerol-phosphate dehydratase: hisB (HUE98_12835).
7) 3-(Imidazol-4-yl)-2-oxopropyl phosphate => L-Histidinol phosphate. L-Histidinol phosphate + 2-Oxoglutarate <=> 3-(Imidazol-4-yl)-2-oxopropyl phosphate + L-Glutamate (R03243, EC 2.6.1.9). Catalysed by histidinol-phosphate aminotransferase: HUE98_04665.
8) L-Histidinol phosphate => L-Histidinol. L-Histidinol phosphate + H2O <=> L-Histidinol + Orthophosphate (R03013, EC 3.1.3.15). Catalysed by histidinol-phosphatase (PHP family): HUE98_12810.
9) L-Histidinol => L-Histidinal. L-Histidinol + NAD+ <=> L-Histidinal + NADH + H+ (R03012, EC 1.1.1.23). Catalysed by histidinol dehydrogenase: hisD (HUE98_12840).
10) L-Histidinal => L-Histidine. L-Histidinal + H2O + NAD+ <=> L-Histidine + NADH + H+ (R01163, EC 1.1.1.23). Catalysed by histidinol dehydrogenase: hisD.

[Tryptophan biosynthesis, chorismate => tryptophan (module M00023, complete in this genome)]
1) Chorismate => Anthranilate. Chorismate + Ammonia <=> Anthranilate + Pyruvate + H2O (R00985, EC 4.1.3.27). Catalysed by anthranilate synthase component I: trpE (HUE98_11160); anthranilate synthase component II: HUE98_11155. Alternatively: Chorismate + L-Glutamine <=> Anthranilate + Pyruvate + L-Glutamate (R00986, EC 4.1.3.27). Catalysed by anthranilate synthase component I: trpE; anthranilate synthase component II: HUE98_11155.
2) Anthranilate => N-(5-Phospho-D-ribosyl)anthranilate. N-(5-Phospho-D-ribosyl)anthranilate + Diphosphate <=> Anthranilate + 5-Phospho-alpha-D-ribose 1-diphosphate (R01073, EC 2.4.2.18). Catalysed by anthranilate phosphoribosyltransferase: trpD (HUE98_11150), trpD (HUE98_15420).
3) N-(5-Phospho-D-ribosyl)anthranilate <=> 1-(2-Carboxyphenylamino)-1-deoxy-D-ribulose 5-phosphate (R03509, EC 5.3.1.24). Catalysed by phosphoribosylanthranilate isomerase: HUE98_11140.
4) 1-(2-Carboxyphenylamino)-1-deoxy-D-ribulose 5-phosphate => Indoleglycerol phosphate. 1-(2-Carboxyphenylamino)-1-deoxy-D-ribulose 5-phosphate <=> Indoleglycerol phosphate + CO2 + H2O (R03508, EC 4.1.1.48). Catalysed by indole-3-glycerol phosphate synthase: trpC (HUE98_11145).
5) Indoleglycerol phosphate => L-Tryptophan. L-Serine + Indoleglycerol phosphate <=> L-Tryptophan + D-Glyceraldehyde 3-phosphate + H2O (R02722, EC 4.2.1.20). Catalysed by tryptophan synthase alpha chain: HUE98_11130; tryptophan synthase beta chain: trpB (HUE98_11135); tryptophan synthase beta chain: HUE98_05025.

[Glycolysis, core module involving three-carbon compounds (module M00002, complete in this genome)]
1) Glycerone phosphate <=> D-Glyceraldehyde 3-phosphate. D-Glyceraldehyde 3-phosphate <=> Glycerone phosphate (R01015, EC 5.3.1.1). Catalysed by triosephosphate isomerase (TIM): HUE98_01035.
2) D-Glyceraldehyde 3-phosphate <=> 3-Phospho-D-glyceroyl phosphate. D-Glyceraldehyde 3-phosphate + Orthophosphate + NAD+ <=> 3-Phospho-D-glyceroyl phosphate + NADH + H+ (R01061, EC 1.2.1.12). Catalysed by glyceraldehyde 3-phosphate dehydrogenase (phosphorylating): gap (HUE98_01025), gap (HUE98_15920).
3) 3-Phospho-D-glyceroyl phosphate <=> 3-Phospho-D-glycerate. ATP + 3-Phospho-D-glycerate <=> ADP + 3-Phospho-D-glyceroyl phosphate (R01512, EC 2.7.2.3). Catalysed by phosphoglycerate kinase: HUE98_01030.
4) 3-Phospho-D-glycerate <=> 2-Phospho-D-glycerate. 2-Phospho-D-glycerate <=> 3-Phospho-D-glycerate (R01518, EC 5.4.2.12). Catalysed by 2,3-bisphosphoglycerate-independent phosphoglycerate mutase: HUE98_01040; 2,3-bisphosphoglycerate-independent phosphoglycerate mutase: apgM (HUE98_01510), HUE98_04595.
5) 2-Phospho-D-glycerate <=> Phosphoenolpyruvate. 2-Phospho-D-glycerate <=> Phosphoenolpyruvate + H2O (R00658, EC 4.2.1.11). Catalysed by enolase 1/2/3: eno (HUE98_01045).
6) Phosphoenolpyruvate => Pyruvate. ATP + Pyruvate <=> ADP + Phosphoenolpyruvate (R00200, EC 2.7.1.40). Catalysed by pyruvate kinase: pyk (HUE98_05215).

[Ornithine biosynthesis, glutamate => ornithine (module M00028, complete in this genome)]
1) L-Glutamate => N-Acetyl-L-glutamate. Acetyl-CoA + L-Glutamate <=> CoA + N-Acetyl-L-glutamate (R00259, EC 2.3.1.1). Catalysed by amino-acid N-acetyltransferase: HUE98_04710; glutamate N-acetyltransferase / amino-acid N-acetyltransferase: argJ (HUE98_04920).
2) N-Acetyl-L-glutamate => N-Acetyl-L-glutamate 5-phosphate. ATP + N-Acetyl-L-glutamate <=> ADP + N-Acetyl-L-glutamate 5-phosphate (R02649, EC 2.7.2.8). Catalysed by acetylglutamate kinase: argB (HUE98_04925).
3) N-Acetyl-L-glutamate 5-phosphate => N-Acetyl-L-glutamate 5-semialdehyde. N-Acetyl-L-glutamate 5-semialdehyde + Orthophosphate + NADP+ <=> N-Acetyl-L-glutamate 5-phosphate + NADPH + H+ (R03443, EC 1.2.1.38). Catalysed by N-acetyl-gamma-glutamyl-phosphate reductase: HUE98_04915.
4) N-Acetyl-L-glutamate 5-semialdehyde => N-Acetylornithine. N-Acetylornithine + 2-Oxoglutarate <=> N-Acetyl-L-glutamate 5-semialdehyde + L-Glutamate (R02283, EC 2.6.1.11). Catalysed by acetylornithine/N-succinyldiaminopimelate aminotransferase: HUE98_04930.
5) N-Acetylornithine => L-Ornithine. N-Acetylornithine + L-Glutamate <=> L-Ornithine + N-Acetyl-L-glutamate (R02282, EC 2.3.1.35). Catalysed by glutamate N-acetyltransferase / amino-acid N-acetyltransferase: argJ.

[Pentose phosphate pathway, non-oxidative phase, fructose-6P => ribose-5P (module M00007, complete in this genome)]
1) D-Fructose 6-phosphate + D-Glyceraldehyde 3-phosphate <=> D-Erythrose 4-phosphate + D-Xylulose 5-phosphate (R01067, EC 2.2.1.1). Catalysed by transketolase: HUE98_00935, HUE98_00940.
2) D-Erythrose 4-phosphate + D-Fructose 6-phosphate <=> Sedoheptulose 7-phosphate + D-Glyceraldehyde 3-phosphate. Sedoheptulose 7-phosphate + D-Glyceraldehyde 3-phosphate <=> D-Erythrose 4-phosphate + D-Fructose 6-phosphate (R08575, EC 2.2.1.2). Catalysed by transaldolase: fsa (HUE98_17330).
3) Sedoheptulose 7-phosphate + D-Glyceraldehyde 3-phosphate <=> D-Ribose 5-phosphate + D-Xylulose 5-phosphate (R01641, EC 2.2.1.1). Catalysed by transketolase: HUE98_00935, HUE98_00940.
4) D-Xylulose 5-phosphate <=> D-Ribulose 5-phosphate. D-Ribulose 5-phosphate <=> D-Xylulose 5-phosphate (R01529, EC 5.1.3.1). Catalysed by ribulose-phosphate 3-epimerase: HUE98_12145.
5) D-Ribulose 5-phosphate <=> D-Ribose 5-phosphate. D-Ribose 5-phosphate <=> D-Ribulose 5-phosphate (R01056, EC 5.3.1.6). Catalysed by ribose 5-phosphate isomerase B: rpiB (HUE98_17225).

[Serine biosynthesis, glycerate-3P => serine (module M00020, complete in this genome)]
1) 3-Phospho-D-glycerate <=> 3-Phosphonooxypyruvate. 3-Phospho-D-glycerate + NAD+ <=> 3-Phosphonooxypyruvate + NADH + H+ (R01513, EC 1.1.1.95). Catalysed by D-3-phosphoglycerate dehydrogenase / 2-oxoglutarate reductase: HUE98_04625.
2) 3-Phosphonooxypyruvate <=> O-Phospho-L-serine. O-Phospho-L-serine + 2-Oxoglutarate <=> 3-Phosphonooxypyruvate + L-Glutamate (R04173, EC 2.6.1.52). Catalysed by phosphoserine aminotransferase: serC (HUE98_13220).
3) O-Phospho-L-serine => L-Serine. O-Phospho-L-serine + H2O <=> L-Serine + Orthophosphate (R00582, EC 3.1.3.3). Catalysed by phosphoserine phosphatase: HUE98_06560.

[Citrate cycle, first carbon oxidation, oxaloacetate => 2-oxoglutarate (module M00010, complete in this genome)]
1) Oxaloacetate + Acetyl-CoA => Citrate. Citrate + CoA <=> Acetyl-CoA + H2O + Oxaloacetate (R00351, EC 2.3.3.1). Catalysed by citrate synthase: HUE98_05640, HUE98_09025.
2) Citrate => Isocitrate. Citrate <=> cis-Aconitate + H2O (R01325, EC 4.2.1.3). Catalysed by aconitate hydratase: HUE98_07280. Then: Isocitrate <=> cis-Aconitate + H2O (R01900, EC 4.2.1.3). Catalysed by aconitate hydratase: HUE98_07280. Alternatively: Citrate <=> Isocitrate (R01324, EC 4.2.1.3). Catalysed by aconitate hydratase: HUE98_07280.
3) Isocitrate => 2-Oxoglutarate. Isocitrate + NAD+ <=> 2-Oxoglutarate + CO2 + NADH + H+ (R00709, EC 1.1.1.41). Catalysed by isocitrate dehydrogenase (NAD+): HUE98_05585.

[Proline biosynthesis, glutamate => proline (module M00015, complete in this genome)]
1) L-Glutamate => L-Glutamyl 5-phosphate. ATP + L-Glutamate <=> ADP + L-Glutamyl 5-phosphate (R00239, EC 2.7.2.11). Catalysed by glutamate 5-kinase: proB (HUE98_09960).
2) L-Glutamyl 5-phosphate => L-Glutamate 5-semialdehyde. L-Glutamate 5-semialdehyde + Orthophosphate + NADP+ <=> L-Glutamyl 5-phosphate + NADPH + H+ (R03313, EC 1.2.1.41). Catalysed by glutamate-5-semialdehyde dehydrogenase: HUE98_09955.
3) L-Glutamate 5-semialdehyde => (S)-1-Pyrroline-5-carboxylate. L-Glutamate 5-semialdehyde <=> (S)-1-Pyrroline-5-carboxylate + H2O (R03314). Non-enzymatic.
4) (S)-1-Pyrroline-5-carboxylate => L-Proline. L-Proline + NADP+ <=> (S)-1-Pyrroline-5-carboxylate + NADPH + H+ (R01251, EC 1.5.1.2). Catalysed by pyrroline-5-carboxylate reductase: proC (HUE98_09965).

[Arginine biosynthesis, ornithine => arginine (module M00844, complete in this genome)]
1) Carbamoyl phosphate + L-Ornithine => L-Citrulline. Carbamoyl phosphate + L-Ornithine <=> Orthophosphate + L-Citrulline (R01398, EC 2.1.3.3). Catalysed by ornithine carbamoyltransferase: argF (HUE98_04955).
2) L-Citrulline + L-Aspartate => N-(L-Arginino)succinate. ATP + L-Citrulline + L-Aspartate <=> AMP + Diphosphate + N-(L-Arginino)succinate (R01954, EC 6.3.4.5). Catalysed by argininosuccinate synthase: HUE98_04960.
3) N-(L-Arginino)succinate => L-Arginine + Fumarate. N-(L-Arginino)succinate <=> Fumarate + L-Arginine (R01086, EC 4.3.2.1). Catalysed by argininosuccinate lyase: argH (HUE98_04965).

[Cysteine biosynthesis, serine => cysteine (module M00021, complete in this genome)]
1) L-Serine => O-Acetyl-L-serine. L-Serine + Acetyl-CoA <=> O-Acetyl-L-serine + CoA (R00586, EC 2.3.1.30). Catalysed by serine O-acetyltransferase: cysE (HUE98_15405).
2) O-Acetyl-L-serine + Hydrogen sulfide => L-Cysteine. O-Acetyl-L-serine + Hydrogen sulfide <=> L-Cysteine + Acetate (R00897, EC 2.5.1.47). Catalysed by cysteine synthase: cysK (HUE98_04855), cysK (HUE98_06575), cysK (HUE98_17265).

[Shikimate pathway, phosphoenolpyruvate + erythrose-4P => chorismate (module M00022, partly present)]
1) Phosphoenolpyruvate + D-Erythrose 4-phosphate => 2-Dehydro-3-deoxy-D-arabino-heptonate 7-phosphate. Phosphoenolpyruvate + D-Erythrose 4-phosphate + H2O <=> 2-Dehydro-3-deoxy-D-arabino-heptonate 7-phosphate + Orthophosphate (R01826, EC 2.5.1.54). Catalysed by 3-deoxy-7-phosphoheptulonate synthase: aroF (HUE98_00545), aroF (HUE98_11125), aroF (HUE98_12860).
2) 2-Dehydro-3-deoxy-D-arabino-heptonate 7-phosphate => 3-Dehydroquinate. 2-Dehydro-3-deoxy-D-arabino-heptonate 7-phosphate <=> 3-Dehydroquinate + Orthophosphate (R03083, EC 4.2.3.4). Catalysed by 3-dehydroquinate synthase: HUE98_12795.
3) 3-Dehydroquinate => 3-Dehydroshikimate. 3-Dehydroquinate <=> 3-Dehydroshikimate + H2O (R03084, EC 4.2.1.10). Catalysed by 3-dehydroquinate dehydratase II: aroQ (HUE98_10900).
4) 3-Dehydroshikimate => Shikimate. Reaction R02413. No gene is listed for this step.
5) Shikimate => Shikimate 3-phosphate. ATP + Shikimate <=> ADP + Shikimate 3-phosphate (R02412, EC 2.7.1.71). Catalysed by shikimate kinase: HUE98_06565, HUE98_10910.
6) Shikimate 3-phosphate => 5-O-(1-Carboxyvinyl)-3-phosphoshikimate. Phosphoenolpyruvate + Shikimate 3-phosphate <=> Orthophosphate + 5-O-(1-Carboxyvinyl)-3-phosphoshikimate (R03460, EC 2.5.1.19). Catalysed by 3-phosphoshikimate 1-carboxyvinyltransferase: aroA (HUE98_12850).
7) 5-O-(1-Carboxyvinyl)-3-phosphoshikimate => Chorismate. 5-O-(1-Carboxyvinyl)-3-phosphoshikimate <=> Chorismate + Orthophosphate (R01714, EC 4.2.3.5). Catalysed by chorismate synthase: aroC (HUE98_12800).

[Methionine biosynthesis, aspartate => homoserine => methionine (module M00017, partly present)]
1) L-Aspartate => 4-Phospho-L-aspartate. Reaction R00480 (HUE98_04600, dapG), as in step 1 of module M00527.
2) 4-Phospho-L-aspartate => L-Aspartate 4-semialdehyde. Reaction R02291 (HUE98_13015), as in step 2 of module M00527.
3) L-Aspartate 4-semialdehyde => L-Homoserine. L-Homoserine + NAD+ <=> L-Aspartate 4-semialdehyde + NADH + H+ (R01773, EC 1.1.1.3). Catalysed by homoserine dehydrogenase: HUE98_04590. Alternatively: L-Homoserine + NADP+ <=> L-Aspartate 4-semialdehyde + NADPH + H+ (R01775, EC 1.1.1.3). Catalysed by homoserine dehydrogenase: HUE98_04590.
4) L-Homoserine => O-Succinyl-L-homoserine. Succinyl-CoA + L-Homoserine <=> CoA + O-Succinyl-L-homoserine (R01777, EC 2.3.1.46). Catalysed by homoserine O-succinyltransferase/O-acetyltransferase: metA (HUE98_04355).
5) O-Succinyl-L-homoserine => L-Cystathionine. Reaction R03260. No gene is listed for this step.
6) From the product of step 3: L-Homoserine => O-Phospho-L-homoserine. Reaction R01771. No gene is listed for this step.
7) O-Phospho-L-homoserine => L-Cystathionine. Reaction R13363. No gene is listed for this step.
8) L-Cystathionine => L-Homocysteine. Reaction R01286. No gene is listed for this step.
9) L-Homocysteine => L-Methionine. 5-Methyltetrahydrofolate + L-Homocysteine <=> Tetrahydrofolate + L-Methionine (R00946, EC 2.1.1.13). Catalysed by 5-methyltetrahydrofolate--homocysteine methyltransferase: HUE98_04125.

[Phenylalanine biosynthesis, chorismate => phenylpyruvate => phenylalanine (module M00024, partly present)]
1) Chorismate <=> Prephenate (R01715, EC 5.4.99.5). Catalysed by chorismate mutase: aroH (HUE98_10475).
2) Prephenate => Phenylpyruvate. Prephenate <=> Phenylpyruvate + H2O + CO2 (R01373, EC 4.2.1.51). Catalysed by prephenate dehydratase: pheA (HUE98_00550).
3) Phenylpyruvate => L-Phenylalanine. L-Phenylalanine + 2-Oxoglutarate <=> Phenylpyruvate + L-Glutamate (R00694, EC 2.6.1.1, 2.6.1.9). Catalysed by aspartate aminotransferase: HUE98_13225; histidinol-phosphate aminotransferase: HUE98_04665.

[Tyrosine biosynthesis, chorismate => HPP => tyrosine (module M00025, partly present)]
1) Chorismate => Prephenate. Reaction R01715 (aroH), as in step 1 of module M00024.
2) Prephenate => 3-(4-Hydroxyphenyl)pyruvate. Prephenate + NAD+ <=> 3-(4-Hydroxyphenyl)pyruvate + CO2 + NADH + H+ (R01728, EC 1.3.1.12). Catalysed by prephenate dehydrogenase: HUE98_12855.
3) 3-(4-Hydroxyphenyl)pyruvate => L-Tyrosine. L-Tyrosine + 2-Oxoglutarate <=> 3-(4-Hydroxyphenyl)pyruvate + L-Glutamate (R00734, EC 2.6.1.1, 2.6.1.9). Catalysed by aspartate aminotransferase: HUE98_13225; histidinol-phosphate aminotransferase: HUE98_04665.

[Isoleucine biosynthesis, pyruvate => 2-oxobutanoate (module M00535, partly present)]
1) Pyruvate => (R)-2-Methylmalate. Reaction R07399. No gene is listed for this step.
2) (R)-2-Methylmalate => 2-Methylmaleate. (R)-2-Methylmalate <=> 2-Methylmaleate + H2O (R03896, EC 4.2.1.35). Catalysed by 3-isopropylmalate/(R)-2-methylmalate dehydratase large subunit: leuC (HUE98_00075); 3-isopropylmalate/(R)-2-methylmalate dehydratase small subunit: leuD (HUE98_00080).
3) 2-Methylmaleate => D-erythro-3-Methylmalate. 2-Methylmaleate + H2O <=> D-erythro-3-Methylmalate (R03898, EC 4.2.1.35). Catalysed by 3-isopropylmalate/(R)-2-methylmalate dehydratase large subunit: leuC; 3-isopropylmalate/(R)-2-methylmalate dehydratase small subunit: leuD.
4) D-erythro-3-Methylmalate => 2-Oxobutanoate. 2-Oxobutanoate + CO2 + NADH + H+ <=> D-erythro-3-Methylmalate + NAD+ (R00994, EC 1.1.1.85). Catalysed by 3-isopropylmalate dehydrogenase: HUE98_09745.

[Formaldehyde assimilation, ribulose monophosphate pathway (module M00345, partly present)]
1) D-Ribulose 5-phosphate + Formaldehyde <=> D-arabino-Hex-3-ulose 6-phosphate. Reaction R05338. No gene is listed for this step.
2) D-arabino-Hex-3-ulose 6-phosphate <=> D-Fructose 6-phosphate. Reaction R05339. No gene is listed for this step.
3) D-Fructose 6-phosphate <=> D-Fructose 1,6-bisphosphate. ATP + D-Fructose 6-phosphate <=> ADP + D-Fructose 1,6-bisphosphate (R00756, EC 2.7.1.11). Catalysed by 6-phosphofructokinase 1: pfkA (HUE98_05210).
4) D-Fructose 1,6-bisphosphate <=> D-Glyceraldehyde 3-phosphate. D-Fructose 1,6-bisphosphate <=> Glycerone phosphate + D-Glyceraldehyde 3-phosphate (R01068, EC 4.1.2.13). Catalysed by fructose-bisphosphate aldolase, class II: HUE98_17335; fructose-bisphosphate aldolase, class I: HUE98_04195.

[Further reactions]
* N-Succinyl-2-L-amino-6-oxoheptanedioate => N-Succinyl-LL-2,6-diaminoheptanedioate. N-Succinyl-LL-2,6-diaminoheptanedioate + 2-Oxoglutarate <=> N-Succinyl-2-L-amino-6-oxoheptanedioate + L-Glutamate (R04475, EC 2.6.1.17). Catalysed by acetylornithine/N-succinyldiaminopimelate aminotransferase: HUE98_04930.
* L-Threonine => 2-Oxobutanoate. L-Threonine <=> 2-Oxobutanoate + Ammonia (R00996, EC 4.3.1.19). Catalysed by threonine dehydratase: HUE98_00515.
* L-Methionine => S-Adenosyl-L-methionine. Orthophosphate + Diphosphate + S-Adenosyl-L-methionine <=> ATP + L-Methionine + H2O (R00177, EC 2.5.1.6). Catalysed by S-adenosylmethionine synthetase: HUE98_00865.
* O-Phospho-L-homoserine => L-Threonine. O-Phospho-L-homoserine + H2O <=> L-Threonine + Orthophosphate (R01466, EC 4.2.3.1). Catalysed by threonine synthase: HUE98_09710.
* L-Arogenate => L-Phenylalanine. L-Arogenate <=> L-Phenylalanine + H2O + CO2 (R00691, EC 4.2.1.51). Catalysed by prephenate dehydratase: pheA.
* D-Ribose 5-phosphate => 5-Phospho-alpha-D-ribose 1-diphosphate. ATP + D-Ribose 5-phosphate <=> AMP + 5-Phospho-alpha-D-ribose 1-diphosphate (R01049, EC 2.7.6.1). Catalysed by ribose-phosphate pyrophosphokinase: HUE98_00530.
* 3-Methyl-2-oxobutanoic acid => alpha-Isopropylmalate. alpha-Isopropylmalate + CoA <=> Acetyl-CoA + 3-Methyl-2-oxobutanoic acid + H2O (R01213, EC 2.3.3.13). Catalysed by 2-isopropylmalate synthase: HUE98_00070, HUE98_02195, HUE98_06680.
* alpha-Isopropylmalate => (2R,3S)-3-Isopropylmalate. (2R,3S)-3-Isopropylmalate <=> alpha-Isopropylmalate (R10170, EC 4.2.1.33). Catalysed by 3-isopropylmalate/(R)-2-methylmalate dehydratase large subunit: leuC; 3-isopropylmalate/(R)-2-methylmalate dehydratase small subunit: leuD.
* (2R,3S)-3-Isopropylmalate => 4-Methyl-2-oxopentanoate. (2R,3S)-3-Isopropylmalate + NAD+ <=> 4-Methyl-2-oxopentanoate + CO2 + NADH + H+ (R10052, EC 1.1.1.85). Catalysed by 3-isopropylmalate dehydrogenase: HUE98_09745.
* L-Aspartate <=> Oxaloacetate. L-Aspartate + 2-Oxoglutarate <=> Oxaloacetate + L-Glutamate (R00355, EC 2.6.1.1). Catalysed by aspartate aminotransferase: HUE98_13225.
* L-Aspartate => L-Asparagine. ATP + L-Aspartate + L-Glutamine + H2O <=> AMP + Diphosphate + L-Asparagine + L-Glutamate (R00578, EC 6.3.5.4). Catalysed by asparagine synthase (glutamine-hydrolysing): HUE98_00775, asnB (HUE98_09165), asnB (HUE98_09725), asnB (HUE98_10140), asnB (HUE98_17005).
* L-Glutamate => L-Glutamine. ATP + L-Glutamate + Ammonia <=> ADP + Orthophosphate + L-Glutamine (R00253, EC 6.3.1.2). Catalysed by glutamine synthetase: glnA (HUE98_07215), glnA (HUE98_07250), glnA (HUE98_17390).
* Glycine <=> L-Serine. 5,10-Methylenetetrahydrofolate + Glycine + H2O <=> Tetrahydrofolate + L-Serine (R00945, EC 2.1.2.1). Catalysed by glycine hydroxymethyltransferase: HUE98_17220.
* L-Serine => Pyruvate. L-Serine <=> Pyruvate + Ammonia (R00220, EC 4.3.1.19). Catalysed by threonine dehydratase: HUE98_00515.
* (S)-1-Pyrroline-5-carboxylate => L-Proline. L-Proline + NAD+ <=> (S)-1-Pyrroline-5-carboxylate + NADH + H+ (R01248, EC 1.5.1.2). Catalysed by pyrroline-5-carboxylate reductase: proC.
* O-Phospho-L-serine => L-Cysteine. O-Phospho-L-serine + Hydrogen sulfide <=> L-Cysteine + Orthophosphate (R07274, EC 2.5.1.47). Catalysed by cysteine synthase: cysK.
* L-Histidinol => L-Histidine. L-Histidinol + 2 NAD+ + H2O <=> L-Histidine + 2 NADH + 2 H+ (R01158, EC 1.1.1.23). Catalysed by histidinol dehydrogenase: hisD.
* L-Leucine <=> 4-Methyl-2-oxopentanoate. L-Leucine + 2-Oxoglutarate <=> 4-Methyl-2-oxopentanoate + L-Glutamate (R01090, EC 2.6.1.42). Catalysed by branched-chain amino acid aminotransferase: ilvE.

[Modules complete in this genome]
* Lysine biosynthesis, DAP aminotransferase pathway, aspartate => lysine (M00527)
* Valine/isoleucine biosynthesis, pyruvate => valine / 2-oxobutanoate => isoleucine (M00019)
* Serine biosynthesis, glycerate-3P => serine (M00020)
* Cysteine biosynthesis, serine => cysteine (M00021)
* Tryptophan biosynthesis, chorismate => tryptophan (M00023)
* Histidine biosynthesis, PRPP => histidine (M00026)
* Ornithine biosynthesis, glutamate => ornithine (M00028)
* Citrate cycle, first carbon oxidation, oxaloacetate => 2-oxoglutarate (M00010)
* Glycolysis, core module involving three-carbon compounds (M00002)
* PRPP biosynthesis, ribose-5P => PRPP (M00005)
* Pentose phosphate pathway, non-oxidative phase, fructose-6P => ribose-5P (M00007)
* Proline biosynthesis, glutamate => proline (M00015)
* Isoleucine biosynthesis, threonine => 2-oxobutanoate => isoleucine (M00570)
* Leucine biosynthesis, 2-oxoisovalerate => 2-oxoisocaproate (M00432)
* Arginine biosynthesis, ornithine => arginine (M00844)
